One subsystem of Gut microbiome atlas model msp_0131, a genome-scale metabolic model of Phascolarctobacterium faecium (metagenomic species pangenome msp_0131): 5 reactions.
The model file names no subsystems; reactions are grouped by the subsystem or pathway that their identifiers have in BiGG, VMH, KEGG or MetaCyc, so a group may be only a fragment of its pathway.

reaction | equation | compartment | EC | gene rule | PMID
ATP:pyridoxal 5'-phosphotransferase | ATP + Pyridoxal -> ADP + Pyridoxal phosphate | cytosol | 2.7.1.35 | - | -
ATP:pyridoxal 5'-phosphotransferase | ATP + Pyridoxol -> ADP + Pyridoxine phosphate | cytosol | 2.7.1.35 | - | -
ATP:pyridoxal 5'-phosphotransferase | ATP + PM -> ADP + Pyridoxamine phosphate | cytosol | 2.7.1.35 | - | -
O-Phospho-4-hydroxy-L-threonine:2-oxoglutarate aminotransferase | 2-Oxoglutarate + 4-(Phosphonooxy)-threonine <-> L-Glutamate + 2-Oxo-3-hydroxy-4-phosphobutanoate | cytosol | 2.6.1.52 | - | -
O-Phospho-4-hydroxy-L-threonine phospho-lyase (adding water) | H2O + 4-(Phosphonooxy)-threonine -> Phosphate + H+ + 4-Hydroxy-L-threonine | cytosol | 4.2.3.1 | - | -

Subsystem: Vitamin B6 metabolism